Path2Models BMID000000142823: Nicotinate and nicotinamide metabolism
Organism: Pyrococcus sp. ST04
14 reactions and 9 genes.
The model assigns no subsystems; reactions are grouped by the KEGG pathway of their KEGG reaction, so a group may be only a fragment of its pathway. Arrows are two-way because the pipeline did not curate directions.

1. Maleate cis-trans-isomerase (MNXR3385_i), EC 5.2.1.1
   fumarate(2-) <-> maleate(2-)  (intracellular)
   Genes: PY04_RS04945 [Py04_0947]

2. L-aspartate:oxygen oxidoreductase (MNXR55085_i), EC 1.4.3.16
   H(+) + hydrogen peroxide + Iminoaspartate <-> dioxygen + L-aspartate(1-)  (intracellular)
   Genes: PY04_RS00390 [Py04_0073]

3. L-aspartate:NADP+ oxidoreductase (deaminating) (MNXR60407_i), EC 1.4.1.21
   H(+) + H(+) + Iminoaspartate + NADPH <-> L-aspartate(1-) + NADP(+)  (intracellular)
   Genes: PY04_RS00390 [Py04_0073]

4. L-aspartate:NAD+ oxidoreductase (deaminating) (MNXR55081_i), EC 1.4.1.21
   H(+) + H(+) + NADH(2-) + Iminoaspartate <-> L-aspartate(1-) + NAD(+)  (intracellular)
   Genes: PY04_RS00390 [Py04_0073]

5. deamido-NAD+:ammonia ligase (AMP-forming) (MNXR3769_i), EC 6.3.1.5, 6.3.5.1
   H(+) + diphosphate(3-) + AMP + NAD(+) <-> NH4(+) + ATP + deamido-NAD(2-)  (intracellular)
   Genes: PY04_RS01330 [Py04_0253]

6. ATP:nicotinamide-nucleotide adenylyltransferase (MNXR3836_i), EC 2.7.7.1, 2.7.7.18
   H(+) + nicotinate beta-D-ribonucleotide + ATP <-> diphosphate(3-) + deamido-NAD(2-)  (intracellular)
   Genes: PY04_RS03370 [Py04_0646]

7. Deamido-NAD+:L-glutamine amido-ligase (AMP-forming) (MNXR33034_i), EC 6.3.1.5, 6.3.5.1
   H2O + ATP + deamido-NAD(2-) + L-glutamine zwitterion <-> H(+) + diphosphate(3-) + AMP + NAD(+) + L-glutamate  (intracellular)
   Genes: PY04_RS01330 [Py04_0253]

8. ATP:nicotinamide-nucleotide adenylyltransferase (MNXR3827_i), EC 2.7.7.1, 2.7.7.18
   H(+) + ATP + beta-nicotinamide D-ribonucleotide <-> diphosphate(3-) + NAD(+)  (intracellular)
   Genes: PY04_RS03370 [Py04_0646]

9. ATP:NAD+ 2'-phosphotransferase (MNXR3759_i), EC 2.7.1.23
   H(+) + NADP(+) + ADP <-> ATP + NAD(+)  (intracellular)
   Genes: PY04_RS04120 [Py04_0785]

10. NADPH:NAD+ oxidoreductase (MNXR3771_i), EC 1.6.1.1, 1.6.1.2
   NADPH + NAD(+) <-> NADH(2-) + NADP(+)  (intracellular)
   Genes: PY04_RS04120 [Py04_0785]

11. Nicotinate-nucleotide:pyrophosphate phosphoribosyltransferase (carboxylating) (MNXR55770_i), EC 2.4.2.19
   2 H(+) + 5-phosphoribosyl diphosphate + quinolinate(2-) <-> diphosphate(3-) + CO(2) + nicotinate beta-D-ribonucleotide  (intracellular)
   Genes: nadC [Py04_0071]

12. Nicotinate D-ribonucleotide:diphosphate phosphoribosyltransferase (MNXR55749_i), EC 2.4.2.11
   H(+) + nicotinate + 5-phosphoribosyl diphosphate <-> diphosphate(3-) + nicotinate beta-D-ribonucleotide  (intracellular)
   Genes: PY04_RS00045 [Py04_0007]

13. Nicotinamide amidohydrolase (MNXR3835_i), EC 3.5.1.19
   H2O + nicotinamide <-> NH4(+) + nicotinate  (intracellular)
   Genes: PY04_RS04130 [Py04_0787]

14. glycerone phosphate:iminosuccinate alkyltransferase (cyclizing) (MNXR55871_i), EC 2.5.1.72
   Iminoaspartate + glycerone phosphate <-> 2 H2O + quinolinate(2-) + phosphate  (intracellular)
   Genes: nadA [Py04_0072]

Genes: PY04_RS04945, PY04_RS00390, nadA, nadC, PY04_RS03370, PY04_RS01330, PY04_RS00045, PY04_RS04130, PY04_RS04120